Folate biosynthesis in an organism or community that the file does not name
Subsystem of iAalg (maureencarey/paradigm), a genome-scale metabolic model of an organism or community that the file does not name. It holds 3 reactions.
The model file names no subsystems; reactions are grouped by the subsystem or pathway that their identifiers have in BiGG, VMH, KEGG or MetaCyc, so a group may be only a fragment of its pathway.

reaction | equation | compartment | EC | gene rule | PMID
Dihydrofolate:NAD+ oxidoreductase | Folate + H+ + Nicotinamide adenine dinucleotide - reduced -> 7,8-Dihydrofolate + Nicotinamide adenine dinucleotide | cytoplasm | 1.5.1.3 | - | -
5,6,7,8-Tetrahydrofolate:NAD+ oxidoreductase | Folate + 2 H+ + 2 Nicotinamide adenine dinucleotide - reduced -> 2 Nicotinamide adenine dinucleotide + 5,6,7,8-Tetrahydrofolate | cytoplasm | 1.5.1.3 | - | -
5,6,7,8-Tetrahydrofolate:NADP+ oxidoreductase | Folate + 2 H+ + 2 Nicotinamide adenine dinucleotide phosphate - reduced -> 2 Nicotinamide adenine dinucleotide phosphate + 5,6,7,8-Tetrahydrofolate | cytoplasm | 1.5.1.3 | - | -